One subsystem of blankName (saracardoso/Metabolic_Models), a genome-scale metabolic model of Homo sapiens: 120 reactions and 134 genes.

reaction | equation | compartment | EC | gene rule | PMID
MAR00738 | H+ + palmitoyl-CoA + serine => 3-dehydrosphinganine + CO2 + CoA | cytosol | 2.3.1.50 | SPTLC1 and SPTLC2 and SPTLC3 | 17023427, 9363775, 17331073, 11242114, 10722674, 12704216, 1317856
MAR00741 | 3-dehydrosphinganine + H+ + NADPH => NADP+ + sphinganine | cytosol | 1.1.1.102 | KDSR | 15328338, 1317856
MAR00744 | ATP + sphinganine => ADP + H+ + sphinganine-1-phosphate | cytosol | 2.7.1.91 | SPHK2 or DBP or SPHK1 | 10947957, 10751414, 10802064, 11410609, 2061324 Closed in the default model.
MAR00746 | H2O + sphinganine-1-phosphate => Pi + sphinganine | cytosol | 3.1.3.4 | PLPP1 or LPIN2 or LPIN3 or LPIN1 or PLPP2 or PLPP3 | 12411432, 12815058, 7575445 Closed in the default model.
MAR00750 | sphinganine + acyl-CoA pool => CoA + dihydroceramide pool + H+ | cytosol | 2.3.1.24 | CERS4 or CERS5 or CERS2 or CERS3 or CERS6 or CERS1 | 16793762, 16100120, 18165233, 1317856, 9655376 Closed in the default model.
MAR00753 | dihydroceramide pool + H2O <=> sphinganine + fatty acid pool | cytosol | 3.5.1.23 | ACER3 or ASAH1 or ACER1 or ACER2 or ASAH2 | 12133002, 4475632, 5810070
MAR00754 | dihydroceramide pool + H+ + NADPH + O2 => ceramide pool + 2 H2O + NADP+ | cytosol | 1.14.-.- | DEGS1 or DEGS2 | 11937514, 9188692, 16137923, 9312549, 9677340, 8449895, 10880336, 10722759, 11937514, 8449895, 11937514, 10722759, 11937514, 8449895, 10880336, 10722759, 10880336
MAR00736 | ceramide pool + PC-LD pool => 1,2-diacylglycerol-LD-PC pool + SM pool | cytosol | 2.7.8.27 | SGMS2 or SGMS1 | 17449912, 14685263, 19233134, 4339164, 4817756, 17982138
MAR00795 | H2O + SM pool => ceramide pool + H+ + phosphocholine | cytosol | 3.1.4.12 | SMPD3 or SMPD2 or SMPD4 or SMPD1 or ENPP7 | 10823942, 12885774, 37279 Closed in the default model.
MAR00758 | ceramide pool + CoA + H+ => sphingosine + acyl-CoA pool | cytosol | 2.3.1.24 | CERS4 or CERS5 or CERS2 or CERS3 or CERS6 or CERS1 | 17713573, 1317856, 9655376
MAR00773 | ATP + sphingosine => ADP + H+ + sphingosine-1-phosphate | cytosol | 2.7.1.91 | SPHK2 or DBP or SPHK1 | 10947957, 10751414, 10802064, 11410609, 2061324
MAR00775 | H2O + sphingosine-1-phosphate => Pi + sphingosine | cytosol | 3.1.3.4 | PLPP1 or LPIN2 or LPIN3 or LPIN1 or PLPP2 or PLPP3 | 9705349 Closed in the default model.
MAR00779 | sphingosine-1-phosphate => ethanolamine-phosphate + hexadecenal | cytosol | 4.1.2.27 | SGPL1 | 18558101, 11018465, 2061324, 5432798
MAR00748 | ethanolamine-phosphate + hexadecanal => sphinganine-1-phosphate | cytosol | 4.1.2.27 | SGPL1 | 8558101, 11018465, 2061324, 5432798
MAR00781 | H+ + hexadecenal + NADPH => hexadecanal + NADP+ | cytosol | 1.3.1.27 | - | -
MAR00760 | ATP + ceramide pool => ADP + ceramide-1P pool + H+ | cytosol | 2.7.1.138 | CERK | 11956206
MAR00767 | ceramide-1P pool + H2O => ceramide pool + Pi | cytosol | 3.1.3.4 | PLPP1 or LPIN2 or PLPPR2 or PLPPR4 or PLPPR3 or LPIN3 or LPIN1 or PLPP2 or PLPP5 or PLPP3 or PLPP4 | 8403799
MAR00761 | ceramide pool + UDP-glucose => glucosylceramide pool + H+ + UDP | cytosol | 2.4.1.80 | UGCG | 10856719 Closed in the default model.
MAR00762 | glucosylceramide pool + H2O => ceramide pool + glucose | cytosol | 3.2.1.45 | GBA2 or GBA1 or GBA3 | 12133002, 4475632, 5810070 Closed in the default model.
Ceramide Diffusion | ceramide pool [extracellular] <=> ceramide pool [cytosol] | several | - | - | -
MAR08245 | H2O + SM pool => sphingosylphosphorylcholine + fatty acid pool | cytosol | - | - | - Closed in the default model.
MAR08246 | H2O + sphingosylphosphorylcholine => H+ + phosphocholine + sphingosine | cytosol | 3.1.4.12 | SMPD3 or SMPD2 or SMPD4 or SMPD1 or ENPP7 | - Closed in the default model.
MAR08219 | dihydroceramide pool + NADP+ => ceramide pool + H+ + NADPH | cytosol | - | DEGS1 or DEGS2 | - Closed in the default model.
MAR08220 | dihydroceramide pool + FAD => ceramide pool + FADH2 | cytosol | - | DEGS1 or DEGS2 | - Closed in the default model.
RE2675C | dihydroceramide pool + H+ + NADH + O2 => ceramide pool + 2 H2O + NAD+ | cytosol | - | - | 10722759, 10880336, 11937514, 8449895 Closed in the default model.
MAR00763 | CDP-choline + ceramide pool => CMP + H+ + SM pool | endoplasmic reticulum | 2.7.8.3 | - | 10856719, 13610834 Closed in the default model.
MAR00783 | H2O + sphingosine-1-phosphate => Pi + sphingosine | extracellular | 3.1.3.4 | PLPP1 or PLPP2 or PLPP3 | 9705349 Closed in the default model.
MAR08147 | glucosylceramide pool + UDP-galactose => H+ + LacCer pool + UDP | Golgi apparatus | 2.4.1.- | B3GNT3 | - Closed in the default model.
MAR08148 | LacCer pool + UDP-galactose => globotriaosylceramide + H+ + UDP | Golgi apparatus | 2.4.1.228 | A4GALT | -
MAR08149 | globotriaosylceramide + UDP-N-acetyl-D-galactosamine => globoside + H+ + UDP | Golgi apparatus | 2.4.1.79 | B3GALNT1 | -
MAR08150 | globoside + UDP-galactose => galactosylgloboside + H+ + UDP | Golgi apparatus | 2.4.1.- | B3GALT5 | -
MAR08151 | galactosylgloboside + UDP-N-acetylglucosamine => glcnac-gal-globoside + H+ + UDP | Golgi apparatus | 2.4.1.- | B3GNT3 | - Closed in the default model.
MAR08152 | glcnac-gal-globoside + UDP-galactose => gal-glcnac-gal-globoside + H+ + UDP | Golgi apparatus | 2.4.1.- | B3GNT3 | - Closed in the default model.
MAR08155 | CMP-N-acetylneuraminate + galactosylgloboside => CMP + H+ + sialyl-galactosylgloboside | Golgi apparatus | 2.4.99.4 | ST3GAL1 or ST3GAL4 or ST3GAL2 | -
MAR08156 | CMP-N-acetylneuraminate + sialyl-galactosylgloboside => CMP + H+ + sialyl(1,3)-sialyl(2,6)-galactosylgloboside | Golgi apparatus | 2.4.99.- | ST6GALNAC2 | -
MAR08159 | CMP-N-acetylneuraminate + sialyl-galactosylgloboside => CMP + H+ + sialyl(2,3)-sialyl(2,6)-galactosylgloboside | Golgi apparatus | 2.4.99.- | ST6GALNAC2 | -
MAR08162 | CMP-N-acetylneuraminate + sialyl-galactosylgloboside => CMP + disialylgalactosylgloboside + H+ | Golgi apparatus | 2.4.99.8 | ST8SIA1 | -
MAR08221 | galactosylgloboside + GDP-L-fucose => fucosyl-galactosylgloboside + GDP + H+ | Golgi apparatus | 2.4.1.69 | FUT1 or FUT2 | - Closed in the default model.
MAR08194 | globoside + N-acetylgalactosamine => beta-GalNAc-globoside + H2O | Golgi apparatus | 2.4.1.- | B3GNT3 | - Closed in the default model.
MAR08198 | globoside + UDP-N-acetyl-D-galactosamine => alpha-GalNAc-globoside + H+ + UDP | Golgi apparatus | 2.4.1.88 | GBGT1 | -
MAR08249 | globotriaosylceramide + UDP-galactose => galthcrm heparan sulfate + H+ + UDP | Golgi apparatus | 2.4.1.- | B3GNT3 | - Closed in the default model.
MAR08250 | galthcrm heparan sulfate + UDP-galactose => galgalthcrm heparan sulfate + H+ + UDP | Golgi apparatus | 2.4.1.- | B3GNT3 | - Closed in the default model.
MAR08251 | galgalthcrm heparan sulfate + UDP-galactose => galgalgalthcrm heparan sulfate + H+ + UDP | Golgi apparatus | 2.4.1.- | B3GNT3 | - Closed in the default model.
MAR08165 | LacCer pool + UDP-N-acetyl-D-galactosamine => GA2 + H+ + UDP | Golgi apparatus | 2.4.1.92 | B4GALNT1 | - Closed in the default model.
MAR08166 | GA2 + UDP-galactose => GA1 + H+ + UDP | Golgi apparatus | 2.4.1.62 | B3GALT4 | -
MAR08167 | CMP-N-acetylneuraminate + GA1 => CMP + GM1b + H+ | Golgi apparatus | 2.4.99.4 | ST3GAL1 or ST3GAL4 or ST3GAL2 | -
MAR08168 | CMP-N-acetylneuraminate + GM1b => CMP + GD1alpha + H+ | Golgi apparatus | 2.4.99.-, 2.4.99.7 | ST6GALNAC5 or ST6GALNAC4 or ST6GALNAC6 or ST6GALNAC3 | -
MAR08169 | CMP-N-acetylneuraminate + GD1alpha => CMP + GT1aalpha + H+ | Golgi apparatus | 2.4.99.- | ST6GALNAC2 | -
MAR08170 | CMP-N-acetylneuraminate + GT1aalpha => CMP + GQ1balpha + H+ | Golgi apparatus | 2.4.99.- | ST6GALNAC2 | -
MAR08171 | CMP-N-acetylneuraminate + GM1b => CMP + GD1c + H+ | Golgi apparatus | 2.4.99.- | ST8SIA5 | 9199191 Closed in the default model.
MAR08172 | CMP-N-acetylneuraminate + GA2 => CMP + GM2alpha + H+ | Golgi apparatus | 2.4.99.- | ST6GALNAC2 | -
MAR08173 | GM2alpha + UDP-galactose => GM1alpha + H+ + UDP | Golgi apparatus | 2.4.1.- | B3GNT3 | -
MAR08174 | CMP-N-acetylneuraminate + GM1alpha => CMP + GD1beta + H+ | Golgi apparatus | 2.4.99.- | ST6GALNAC2 | -
MAR08184 | CMP-N-acetylneuraminate + LacCer pool => CMP + GM3 + H+ | Golgi apparatus | 2.4.99.9 | ST3GAL5 | -
MAR08179 | CMP-N-acetylneuraminate + GM3 => CMP + GD3 + H+ | Golgi apparatus | - | ST8SIA1 | -
MAR08180 | CMP-N-acetylneuraminate + GD3 => CMP + GT3 + H+ | Golgi apparatus | 2.4.99.- | ST8SIA5 | 9199191
MAR08192 | GT3 + UDP-N-acetyl-D-galactosamine => GT2 + H+ + UDP | Golgi apparatus | 2.4.1.92 | B4GALNT1 | -
MAR08187 | GT2 + UDP-galactose => GT1c + H+ + UDP | Golgi apparatus | 2.4.1.62 | B3GALT4 | -
MAR08176 | CMP-N-acetylneuraminate + GT1c => CMP + GQ1c + H+ | Golgi apparatus | 2.4.99.- | ST6GALNAC2 | -
MAR08177 | CMP-N-acetylneuraminate + GQ1c => CMP + GP1c + H+ | Golgi apparatus | 2.4.99.- | ST8SIA5 | 1606358 Closed in the default model.
MAR08183 | CMP-N-acetylneuraminate + GQ1c => CMP + GP1calpha + H+ | Golgi apparatus | 2.4.99.- | ST8SIA5 | -
MAR08228 | acetyl-CoA + GT3 => 9-O-acetylated-GT3 + CoA | Golgi apparatus | - | SLC33A1 | -
MAR08191 | GD3 + UDP-N-acetyl-D-galactosamine => GD2 + H+ + UDP | Golgi apparatus | 2.4.1.92 | B4GALNT1 | -
MAR08186 | GD2 + UDP-galactose => GD1b + H+ + UDP | Golgi apparatus | 2.4.1.62 | B3GALT4 | -
MAR08189 | CMP-N-acetylneuraminate + GD1b => CMP + GT1b + H+ | Golgi apparatus | 2.4.99.4 | ST3GAL1 or ST3GAL4 or ST3GAL2 | -
MAR08178 | CMP-N-acetylneuraminate + GT1b => CMP + GQ1balpha + H+ | Golgi apparatus | 2.4.99.- | ST6GALNAC6 | -
MAR08181 | CMP-N-acetylneuraminate + GT1b => CMP + GQ1b + H+ | Golgi apparatus | 2.4.99.- | ST8SIA5 | 9199191 Closed in the default model.
MAR08226 | acetyl-CoA + GD3 => 9-O-acetylated-GD3 + CoA | Golgi apparatus | - | SLC33A1 | -
MAR08190 | GM3 + UDP-N-acetyl-D-galactosamine => GM2 + H+ + UDP | Golgi apparatus | 2.4.1.92 | B4GALNT1 | - Closed in the default model.
MAR08185 | GM2 + UDP-galactose => GM1 + H+ + UDP | Golgi apparatus | 2.4.1.62 | B3GALT4 | -
MAR08188 | CMP-N-acetylneuraminate + GM1 => CMP + GD1a + H+ | Golgi apparatus | 2.4.99.4 | ST3GAL1 or ST3GAL4 or ST3GAL2 | -
MAR08175 | CMP-N-acetylneuraminate + GD1a => CMP + GT1aalpha + H+ | Golgi apparatus | 2.4.99.- | ST6GALNAC6 | -
MAR08182 | CMP-N-acetylneuraminate + GD1a => CMP + GT1a + H+ | Golgi apparatus | 2.4.99.- | ST8SIA5 | 9199191 Closed in the default model.
MAR08197 | beta-GalNAc-globoside + H+ + UDP => globoside + UDP-N-acetyl-D-galactosamine | lysosome | - | - | - Closed in the default model.
MAR08201 | alpha-GalNAc-globoside + H+ + UDP => globoside + UDP-N-acetyl-D-galactosamine | lysosome | 3.2.1.49 | NAGA | -
MAR00786 | H2O + LacCer pool => galactose + glucosylceramide pool | lysosome | 3.2.1.23 | LCT and GLB1L and GLB1 and TMPPE | - Closed in the default model.
MAR08206 | D-galactosyl-N-acylsphingosine + PAPS => H+ + PAP + sulfatide galactocerebroside | Golgi apparatus | 2.8.2.11 | GAL3ST1 | -
MAR08209 | H2O + sulfatide galactocerebroside => D-galactosyl-N-acylsphingosine + H+ + sulfate | lysosome | - | ARSA | -
MAR08210 | D-galactosyl-N-acylsphingosine + H2O => ceramide pool + galactose | lysosome | 3.2.1.46 | GALC | -
MAR08211 | ceramide pool + H2O => sphingosine + fatty acid pool | lysosome | - | ASAH1 | -
MAR08212 | digalactosylceramide + PAPS => digalactosylceramidesulfate + H+ + PAP | Golgi apparatus | 2.8.2.11 | GAL3ST1 | - Closed in the default model.
MAR08217 | digalactosylceramide + H2O => D-galactosyl-N-acylsphingosine + galactose | lysosome | 3.2.1.22 | GLA | - Closed in the default model.
MAR08224 | acetyl-CoA + GD3 => 9-O-acetylated-GD3 + CoA | cytosol | - | SLC33A1 | -
MAR08227 | acetyl-CoA + GT3 => 9-O-acetylated-GT3 + CoA | cytosol | - | SLC33A1 | -
MAR08233 | H2O + sphinganine-1-phosphate => Pi + sphinganine | endoplasmic reticulum | 3.1.3.- | SGPP1 | -
MAR08235 | H2O + sphingosine-1-phosphate => Pi + sphingosine | endoplasmic reticulum | 3.1.3.- | SGPP1 | -
MAR08238 | H2O + sphingosine-1-phosphate => ethanolamine-phosphate + H+ + palmitate | endoplasmic reticulum | 4.1.2.27 | SGPL1 | -
MAR08248 | ceramide pool + UDP-glucose => glucosylceramide pool + H+ + UDP | endoplasmic reticulum | 2.4.1.80 | UGCG | - Closed in the default model.
MAR00765 | glucosylceramide pool + UDP-galactose => H+ + LacCer pool + UDP | endoplasmic reticulum | 2.4.1.- | GLT8D1 or B4GALT7 or PIGV or PIGB or POMGNT1 or B4GALT1 or UGGT2 or GALNTL5 or GALNT7 or B4GALT2 or A4GNT or B4GALT6 or PIGZ or GLT8D2 or B4GALT4 or GCNT7 or STT3A or UGGT1 or B4GALNT3 or PIGM or OGT or GBGT1 or B3GNT7 or B4GALT5 or B4GALT3 or B3GALT2 or B3GALNT2 or POGLUT1 or STT3B or B4GALNT2 or MGAT5B or B3GNT2 or B3GALT1 or FUT9 or POFUT3 or QTGAL or B3GNT4 or B3GNT5 or B3GNT8 or B3GNT3 or FUT7 or B4GALNT4 or B3GALT5 or B3GLCT or ALG1L1P or FUT4 or POFUT4 or B3GNT6 or GLT6D1 or MGAT4D or B3GNT9 or ALG1L2 | 10856719 Closed in the default model.
Beta-1, 4 N-Acetylgalactosaminyltransferase | UDP-N-acetyl-D-galactosamine + Galactosyl Glucosyl Ceramide => GA2 + H+ + UDP | Golgi apparatus | 2.4.1.92 | B4GALNT1 | 1601877, 8702839
Beta-Galactosidase, Lysosomal | H2O + Ganglioside Gm1 => galactose + GM2 | lysosome | - | CTSA or GALNS or GLB1 or GM2A or PSAP or NEU1 | - Closed in the default model.
Hexosaminidase A, Lysosomal | GM2 + H2O => GM3 + N-acetylgalactosamine | lysosome | - | HEXB and GM2A and HEXA | -
Sialidase, Lysosomal (Neu1) | GM3 + H2O => N-acetylneuraminate + Galactosyl Glucosyl Ceramide | lysosome | - | CTSA and GALNS and GLB1 and NEU1 | -
Beta-Galactosidase, Lysosomal | H2O + GA1 => galactose + GA2 | lysosome | - | CTSA or GALNS or GLB1 or GM2A or PSAP or NEU1 | -
Hexosaminidase A;Lysosomal Or Hexosaminidase B;Lysosomal | H2O + GA2 => N-acetylgalactosamine + Galactosyl Glucosyl Ceramide | lysosome | - | (HEXB and GM2A and HEXA) or (HEXB and GM2A) | -
Beta-Galactosidase, Lysosomal | H2O + GD1b => galactose + GD2 | lysosome | - | GLB1 | -
Hexosaminidase A, Lysosomal | H2O + GD2 => N-acetylgalactosamine + GD3 | lysosome | - | HEXB and HEXA | -
Alpha-Galactosidase, Lysosomal | globotriaosylceramide + H2O => galactose + Galactosyl Glucosyl Ceramide | lysosome | - | GLA and PSAP | - Closed in the default model.
Sialidase, Cytosol (Neu2) | GD1a + H2O => N-acetylneuraminate + Ganglioside Gm1 | cytosol | - | NEU2 | - Closed in the default model.
Sialidase, Cytosol (Neu2) | H2O + Ganglioside Gm1 => GA1 + N-acetylneuraminate | cytosol | - | NEU2 | -
Sialidase, Cytosol (Neu2) | GD1b + H2O => N-acetylneuraminate + Ganglioside Gm1 | cytosol | - | NEU2 | -
Sialidase, Plasma Membrane (Neu3) | GD1c + H2O => N-acetylneuraminate + GM1b | extracellular | - | - | - Closed in the default model.
Sialidase, Plasma Membrane (Neu3) | H2O + GM1b => N-acetylneuraminate + GA1 | extracellular | - | NEU3 | -
Sialidase, Plasma Membrane (Neu3) | H2O + GD1a => N-acetylneuraminate + Ganglioside Gm1 | extracellular | - | NEU3 | -
Sialidase, Plasma Membrane (Neu3) | GQ1b + H2O => N-acetylneuraminate + GT1b | extracellular | - | NEU3 | -
Sialidase, Plasma Membrane (Neu3) | H2O + GT1b => N-acetylneuraminate + GD1b | extracellular | - | NEU3 | -
Sialidase, Plasma Membrane (Neu3) | H2O + GD1b => N-acetylneuraminate + Ganglioside Gm1 | extracellular | - | NEU3 | -
Sialidase, Plasma Membrane (Neu3) | H2O + GD2 => GM2 + N-acetylneuraminate | extracellular | - | NEU3 | -
Hexosaminidase A, Plasma Membrane | H2O + GM2 => N-acetylgalactosamine + GM3 | extracellular | - | HEXB and GM2A and HEXA | -
Sialidase, Plasma Membrane (Neu3) | H2O + GM3 => N-acetylneuraminate + Galactosyl Glucosyl Ceramide | extracellular | - | NEU3 | -
Beta-Galactosidase, Plasma Membrane | H2O + Galactosyl Glucosyl Ceramide => galactose + glucosylceramide pool | extracellular | - | GLB1 | -
MAR00766 | galactose + glucosylceramide pool => H2O + LacCer pool | extracellular | 3.2.1.23 | LCT or GLB1L or GLB1 | 12133002, 4475632, 5810070 Closed in the default model.
Beta-Glucosidase, Plasma Membrane (Gba2) | glucosylceramide pool + H2O => glucose + ceramide pool | extracellular | - | GBA2 | - Closed in the default model.
Sphingomyelin Synthase 2 | PC-LD pool + ceramide pool => SM pool + 1,2-diacylglycerol-LD-PC pool | extracellular | - | SGMS2 | - Closed in the default model.
Alpha-N-Acetylneuraminate Alpha-2, 8-Sialyltransferase | GM3 + CMP-N-acetylneuraminate => CMP + H+ + GD3 | extracellular | - | ST8SIA4 | -
Sialidase, Plasma Membrane (Neu3) | H2O + GD3 => N-acetylneuraminate + GM3 | extracellular | - | NEU3 | -
MAR00735 | ceramide pool + PC-LD pool => SM pool + 1,2-diacylglycerol-LD-PC pool | Golgi apparatus | 2.7.8.27 | SGMS2 or SGMS1 | 17449912, 14976195, 14685263, 4339164, 4817756 Closed in the default model.
MAR08242 | H2O + SM pool => ceramide pool + H+ + phosphocholine | Golgi apparatus | 3.1.4.12 | SMPD3 | - Closed in the default model.
Sphingomyelin Synthase | ceramide pool + PC-LD pool => SM pool + 1,2-diacylglycerol-LD-PC pool | nucleus | - | - | - Closed in the default model.
Neutral Sphingomyelinase | H2O + SM pool => H+ + ceramide pool + phosphocholine | nucleus | - | SMPD3 | - Closed in the default model.

Subsystem: Sphingolipid metabolism